BiGGr 562_54943: Transport, Outer Membrane Porin (part 2 of 2)
Organism: Escherichia coli (genome 562.54943)
268 reactions and 9 genes.
The model file names no subsystems; reactions are grouped by the subsystem or pathway that their identifiers have in BiGG, VMH, KEGG or MetaCyc, so a group may be only a fragment of its pathway.

reaction | equation | compartment | EC | gene rule | PMID
CITtex: citrate transport via diffusion (extracellular to periplasm) | citrate(3-) [extracellular space] <-> citrate(3-) [periplasm] | several | - | PLFGEGPH_00238 or PLFGEGPH_00827 or PLFGEGPH_01282 or PLFGEGPH_02128 | -
ACGAtex: N-Acetyl-D-glucosamine transport via diffusion (extracellular to periplasm) | N-acetyl-D-glucosamine [extracellular space] <-> N-acetyl-D-glucosamine [periplasm] | several | - | PLFGEGPH_00238 or PLFGEGPH_00827 or PLFGEGPH_01282 or PLFGEGPH_02128 | -
METtex: L-methionine transport via diffusion (extracellular to periplasm) | L-methionine [extracellular space] <-> L-methionine [periplasm] | several | - | PLFGEGPH_00238 or PLFGEGPH_00827 or PLFGEGPH_01282 or PLFGEGPH_02128 | -
MNLtex: mannitol transport via diffusion (extracellular to periplasm) | D-mannitol [extracellular space] <-> D-mannitol [periplasm] | several | - | PLFGEGPH_01282 or PLFGEGPH_02128 or PLFGEGPH_00238 or PLFGEGPH_00827 | -
G6Ptex: glucose 6-phosphate transport via diffusion (extracellular to periplasm) | D-glucopyranose 6-phosphate(2-) [extracellular space] <-> D-glucopyranose 6-phosphate(2-) [periplasm] | several | - | PLFGEGPH_00238 or PLFGEGPH_00827 or PLFGEGPH_01282 or PLFGEGPH_02128 | -
NAtex: sodium transport via diffusion (extracellular to periplasm) | sodium(1+) [extracellular space] <-> sodium(1+) [periplasm] | several | - | PLFGEGPH_00238 or PLFGEGPH_00827 or PLFGEGPH_01282 or PLFGEGPH_02128 | -
MOBDtex: molybdate transport via diffusion (extracellular to periplasm) | molybdate [extracellular space] <-> molybdate [periplasm] | several | - | PLFGEGPH_00238 or PLFGEGPH_00827 or PLFGEGPH_01282 or PLFGEGPH_02128 | -
NI2tex: nickel transport via diffusion (extracellular to periplasm) | nickel(2+) [extracellular space] <-> nickel(2+) [periplasm] | several | - | PLFGEGPH_00238 or PLFGEGPH_00827 or PLFGEGPH_01282 or PLFGEGPH_02128 | -
NACtex: Nicotinic acid transport via diffusion (extracellular to periplasm) | nicotinate [extracellular space] <-> nicotinate [periplasm] | several | - | PLFGEGPH_00238 or PLFGEGPH_00827 or PLFGEGPH_01282 or PLFGEGPH_02128 | -
NH4tex: ammonia transport via diffusion (extracellular to periplasm) | ammonium [extracellular space] <-> ammonium [periplasm] | several | - | PLFGEGPH_01282 or PLFGEGPH_02128 or PLFGEGPH_00238 or PLFGEGPH_00827 | -
H2O2tex: hydrogen peroxide transport via diffusion (external) | hydrogen peroxide [extracellular space] <-> hydrogen peroxide [periplasm] | several | - | PLFGEGPH_00238 or PLFGEGPH_00827 or PLFGEGPH_01282 or PLFGEGPH_02128 | -
ADEtex: adenine transport via diffusion (extracellular to periplasm) | adenine [extracellular space] <-> adenine [periplasm] | several | - | PLFGEGPH_00238 or PLFGEGPH_00827 or PLFGEGPH_01282 or PLFGEGPH_02128 | -
ASO3tex: arsenite transport via diffusion (extracellular to periplasm) | arsenite(3-) [extracellular space] <-> arsenite(3-) [periplasm] | several | - | PLFGEGPH_00238 or PLFGEGPH_00827 or PLFGEGPH_01282 or PLFGEGPH_02128 | -
AGMtex: agmatine transport via diffusion (extracellular to periplasm) | agmatinium(2+) [extracellular space] <-> agmatinium(2+) [periplasm] | several | - | PLFGEGPH_00238 or PLFGEGPH_00827 or PLFGEGPH_01282 or PLFGEGPH_02128 | -
ALAtex: L-alanine transport via diffusion (extracellular to periplasm) | L-alanine [extracellular space] <-> L-alanine [periplasm] | several | - | PLFGEGPH_00238 or PLFGEGPH_01282 or PLFGEGPH_02128 or PLFGEGPH_00827 | -
BALAtex: beta-alanine transport via diffusion (extracellular to periplasm) | beta-alanine [extracellular space] <-> beta-alanine [periplasm] | several | - | PLFGEGPH_00238 or PLFGEGPH_00827 or PLFGEGPH_01282 or PLFGEGPH_02128 | -
DALAtex: D-Alanine transport via diffusion (extracellular to periplasm) | D-alanine [extracellular space] <-> D-alanine [periplasm] | several | - | PLFGEGPH_00238 or PLFGEGPH_00827 or PLFGEGPH_01282 or PLFGEGPH_02128 | -
MANGLYCtex: 2-O-alpha-mannosyl-D-glycerate transport via diffusion (extracellular to periplasm) | 2-(alpha-D-mannosyl)-D-glycerate [extracellular space] <-> 2-(alpha-D-mannosyl)-D-glycerate [periplasm] | several | - | PLFGEGPH_00238 or PLFGEGPH_00827 or PLFGEGPH_01282 or PLFGEGPH_02128 | -
AMPtex: AMP transport via diffusion (extracellular to periplasm) | adenosine 5'-monophosphate(2-) [extracellular space] <-> adenosine 5'-monophosphate(2-) [periplasm] | several | - | PLFGEGPH_02128 or PLFGEGPH_00238 or PLFGEGPH_00827 or PLFGEGPH_01282 | -
FRUURtex: D-fructuronate transport via diffusion (extracellular) | D-fructofuranuronate [extracellular space] <-> D-fructofuranuronate [periplasm] | several | - | PLFGEGPH_00238 or PLFGEGPH_00827 or PLFGEGPH_01282 or PLFGEGPH_02128 | -
ARBtex: L-arabinose transport via diffusion (extracellular to periplasm) | aldehydo-L-arabinose [extracellular space] <-> aldehydo-L-arabinose [periplasm] | several | - | PLFGEGPH_00238 or PLFGEGPH_00827 or PLFGEGPH_01282 or PLFGEGPH_02128 | -
ARGtex: L-arginine transport via diffusion (extracellular to periplasm) | L-argininium(1+) [extracellular space] <-> L-argininium(1+) [periplasm] | several | - | PLFGEGPH_00238 or PLFGEGPH_00827 or PLFGEGPH_01282 or PLFGEGPH_02128 | -
ASCBtex: L-ascorbate transport via diffusion (extracellular to periplasm) | L-ascorbic acid [extracellular space] <-> L-ascorbic acid [periplasm] | several | - | PLFGEGPH_00238 or PLFGEGPH_00827 or PLFGEGPH_01282 or PLFGEGPH_02128 | -
GLYCAtex: D-glycerate transport via diffusion (extracellular to periplasm) | D-glycerate [extracellular space] <-> D-glycerate [periplasm] | several | - | PLFGEGPH_00238 or PLFGEGPH_00827 or PLFGEGPH_01282 or PLFGEGPH_02128 | -
BUTtex: Butyrate transport via diffusion (extracellular to periplasm) | butyrate [extracellular space] <-> butyrate [periplasm] | several | - | PLFGEGPH_00238 or PLFGEGPH_00827 or PLFGEGPH_01282 or PLFGEGPH_02128 | -
CHLtex: choline transport via diffusion (extracellular to periplasm) | choline [extracellular space] <-> choline [periplasm] | several | - | PLFGEGPH_00238 or PLFGEGPH_00827 or PLFGEGPH_01282 or PLFGEGPH_02128 | -
MMETtex: S-methyl-L-methionine transport via diffusion (extracellular to periplasm) | S-methyl-L-methionine [extracellular space] <-> S-methyl-L-methionine [periplasm] | several | - | PLFGEGPH_00238 or PLFGEGPH_00827 or PLFGEGPH_01282 or PLFGEGPH_02128 | -
FE3tex: iron (III) transport via diffusion (extracellular to periplasm) | iron(3+) [extracellular space] <-> iron(3+) [periplasm] | several | - | PLFGEGPH_00238 or PLFGEGPH_00827 or PLFGEGPH_01282 or PLFGEGPH_02128 | -
MG2tex: magnesium (Mg+2) transport via diffusion (extracellular to periplasm) | magnesium(2+) [extracellular space] <-> magnesium(2+) [periplasm] | several | - | PLFGEGPH_00238 or PLFGEGPH_00827 or PLFGEGPH_01282 or PLFGEGPH_02128 | -
Zn2tex: zinc (Zn+2) transport via diffusion (extracellular to periplasm) | zinc(2+) [extracellular space] <-> zinc(2+) [periplasm] | several | - | PLFGEGPH_00238 or PLFGEGPH_00827 or PLFGEGPH_01282 or PLFGEGPH_02128 | -
CD2tex: cadmium (Cd+2) transport via diffusion (extracellular to periplasm) | cadmium(2+) [extracellular space] <-> cadmium(2+) [periplasm] | several | - | PLFGEGPH_00238 or PLFGEGPH_00827 or PLFGEGPH_01282 or PLFGEGPH_02128 | -
CO2tex: CO2 transport via diffusion (extracellular to periplasm) | CO2 [extracellular space] <-> CO2 [periplasm] | several | - | PLFGEGPH_00238 or PLFGEGPH_00827 or PLFGEGPH_01282 or PLFGEGPH_02128 | -
CRNtex: L-carnitine transport via diffusion (extracellular to periplasm) | (R)-carnitine [extracellular space] <-> (R)-carnitine [periplasm] | several | - | PLFGEGPH_00238 or PLFGEGPH_00827 or PLFGEGPH_01282 or PLFGEGPH_02128 | -
COBALT2tex: cobalt (Co+2) transport via diffusion (extracellular to periplasm) | cobalt(2+) [extracellular space] <-> cobalt(2+) [periplasm] | several | - | PLFGEGPH_00238 or PLFGEGPH_00827 or PLFGEGPH_01282 or PLFGEGPH_02128 | -
DINStex: deoxyinosine transport via diffusion (extracellular to periplasm) | 2'-deoxyinosine [extracellular space] <-> 2'-deoxyinosine [periplasm] | several | - | PLFGEGPH_00238 or PLFGEGPH_00827 or PLFGEGPH_01282 or PLFGEGPH_02128 | -
DIMPtex: dIMP transport via diffusion (extracellular to periplasm) | 2'-deoxyinosine 5'-phosphate(2-) [extracellular space] <-> 2'-deoxyinosine 5'-phosphate(2-) [periplasm] | several | - | PLFGEGPH_00238 or PLFGEGPH_00827 or PLFGEGPH_01282 or PLFGEGPH_02128 | -
DMStex: Dimethyl sulfide transport via diffusion (extracellular to periplasm) | dimethyl sulfide [extracellular space] <-> dimethyl sulfide [periplasm] | several | - | PLFGEGPH_00238 or PLFGEGPH_00827 or PLFGEGPH_01282 or PLFGEGPH_02128 | -
CSNtex: cytosine transport via diffusion (extracellular to periplasm) | cytosine [extracellular space] <-> cytosine [periplasm] | several | - | PLFGEGPH_00238 or PLFGEGPH_00827 or PLFGEGPH_01282 or PLFGEGPH_02128 | -
CYNTtex: Cyanate transport via diffusion (extracellular to periplasm) | cyanate [extracellular space] <-> cyanate [periplasm] | several | - | PLFGEGPH_02128 or PLFGEGPH_00238 or PLFGEGPH_00827 or PLFGEGPH_01282 | -
HG2tex: mercury (Hg+2) transport via diffusion (extracellular to periplasm) | mercury(2+) [extracellular space] <-> mercury(2+) [periplasm] | several | - | PLFGEGPH_00238 or PLFGEGPH_00827 or PLFGEGPH_01282 or PLFGEGPH_02128 | -
XTSNtex: xanthosine transport via diffusion (extracellular to periplasm) | xanthosine [extracellular space] <-> xanthosine [periplasm] | several | - | PLFGEGPH_00238 or PLFGEGPH_00827 or PLFGEGPH_01282 or PLFGEGPH_02128 | -
CYStex: L-cysteine transport via diffusion (extracellular to periplasm) | L-cysteine zwitterion [extracellular space] <-> L-cysteine zwitterion [periplasm] | several | - | PLFGEGPH_00238 or PLFGEGPH_00827 or PLFGEGPH_01282 or PLFGEGPH_02128 | -
CYTDtex: cytidine transport via diffusion (extracellular to periplasm) | cytidine [extracellular space] <-> cytidine [periplasm] | several | - | PLFGEGPH_00238 or PLFGEGPH_00827 or PLFGEGPH_01282 or PLFGEGPH_02128 | -
DHAtex: Dihydroxyacetone transport via diffusion (extracellular to periplasm) | dihydroxyacetone [extracellular space] <-> dihydroxyacetone [periplasm] | several | - | PLFGEGPH_00238 or PLFGEGPH_00827 or PLFGEGPH_01282 or PLFGEGPH_02128 | -
ETOHtex: ethanol transport via diffusion (extracellular to periplasm) | ethanol [extracellular space] <-> ethanol [periplasm] | several | - | PLFGEGPH_00238 or PLFGEGPH_00827 or PLFGEGPH_01282 or PLFGEGPH_02128 | -
DCAtex: Decanoate transport via diffusion (extracellular to periplasm) | decanoate [extracellular space] <-> decanoate [periplasm] | several | - | PLFGEGPH_00238 or PLFGEGPH_00827 or PLFGEGPH_01282 or PLFGEGPH_02128 | -
ACACtex: acetoacetate transport via diffusion (extracellular to periplasm) | acetoacetate [extracellular space] <-> acetoacetate [periplasm] | several | - | PLFGEGPH_00238 or PLFGEGPH_00827 or PLFGEGPH_01282 or PLFGEGPH_02128 | -
DGSNtex: deoxyguanosine transport via diffusion (extracellular to periplasm) | 2'-deoxyguanosine [extracellular space] <-> 2'-deoxyguanosine [periplasm] | several | - | PLFGEGPH_00238 or PLFGEGPH_00827 or PLFGEGPH_01282 or PLFGEGPH_02128 | -
H2Stex: h2s transport via diffusion (extracellular to periplasm) | hydrogen sulfide [extracellular space] <-> hydrogen sulfide [periplasm] | several | - | PLFGEGPH_01282 or PLFGEGPH_02128 or PLFGEGPH_00238 or PLFGEGPH_00827 | -
TYMtex: tyramine transport via diffusion (extracellular to periplasm) | tyraminium [extracellular space] <-> tyraminium [periplasm] | several | - | PLFGEGPH_00238 or PLFGEGPH_00827 or PLFGEGPH_01282 or PLFGEGPH_02128 | -
CMPtex: CMP transport via diffusion (extracellular to periplasm) | cytidine 5'-monophosphate(2-) [extracellular space] <-> cytidine 5'-monophosphate(2-) [periplasm] | several | - | PLFGEGPH_00238 or PLFGEGPH_00827 or PLFGEGPH_01282 or PLFGEGPH_02128 | -
DUMPtex: dUMP transport via diffusion (extracellular to periplasm) | dUMP(2-) [extracellular space] <-> dUMP(2-) [periplasm] | several | - | PLFGEGPH_00238 or PLFGEGPH_00827 or PLFGEGPH_01282 or PLFGEGPH_02128 | -
XMPtex: XMP transport via diffusion (extracellular to periplasm) | 5'-xanthylate(2-) [extracellular space] <-> 5'-xanthylate(2-) [periplasm] | several | - | PLFGEGPH_00238 or PLFGEGPH_00827 or PLFGEGPH_01282 or PLFGEGPH_02128 | -
FALDtex: formaldehyde transport via diffusion (extracellular to periplasm) | formaldehyde [extracellular space] <-> formaldehyde [periplasm] | several | - | PLFGEGPH_00238 or PLFGEGPH_00827 or PLFGEGPH_01282 or PLFGEGPH_02128 | -
CU2tex: copper (Cu+2) transport via diffusion (extracellular to periplasm) | copper(2+) [extracellular space] <-> copper(2+) [periplasm] | several | - | PLFGEGPH_01282 or PLFGEGPH_02128 or PLFGEGPH_00238 or PLFGEGPH_00827 | -
CLtex: chloride (Cl-1) transport via diffusion (extracellular to periplasm) | chloride [extracellular space] <-> chloride [periplasm] | several | - | PLFGEGPH_00238 or PLFGEGPH_00827 or PLFGEGPH_01282 or PLFGEGPH_02128 | -
CYSDtex: D-cysteine transport via diffusion (extracellular to periplasm) | D-cysteine zwitterion [extracellular space] <-> D-cysteine zwitterion [periplasm] | several | - | PLFGEGPH_00238 or PLFGEGPH_00827 or PLFGEGPH_01282 or PLFGEGPH_02128 | -
GMPtex: GMP transport via diffusion (extracellular to periplasm) | guanosine 5'-monophosphate(2-) [extracellular space] <-> guanosine 5'-monophosphate(2-) [periplasm] | several | - | PLFGEGPH_02128 or PLFGEGPH_00238 or PLFGEGPH_00827 or PLFGEGPH_01282 | -
IMPtex: IMP transport via diffusion (extracellular to periplasm) | IMP(2-) [extracellular space] <-> IMP(2-) [periplasm] | several | - | PLFGEGPH_00238 or PLFGEGPH_00827 or PLFGEGPH_01282 or PLFGEGPH_02128 | -
G3PItex: glycero-3-phospho-1-inositol transport via diffusion (extracellular to periplasm) | 1-(sn-glycero-3-O-phosphonato)-1D-myo-inositol [extracellular space] <-> 1-(sn-glycero-3-O-phosphonato)-1D-myo-inositol [periplasm] | several | - | PLFGEGPH_00238 or PLFGEGPH_00827 or PLFGEGPH_01282 or PLFGEGPH_02128 | -
G3PGtex: glycerophoglycerol transport via diffusion (extracellular to periplasm) | sn-glycero-3-phosphoglycerol(1-) [extracellular space] <-> sn-glycero-3-phosphoglycerol(1-) [periplasm] | several | - | PLFGEGPH_00238 or PLFGEGPH_00827 or PLFGEGPH_01282 or PLFGEGPH_02128 | -
G3PEtex: glycero-3-phosphoethanolamine transport via diffusion (extracellular to periplasm) | glycerophosphatidylethanolamine [extracellular space] <-> glycerophosphatidylethanolamine [periplasm] | several | - | PLFGEGPH_00827 or PLFGEGPH_01282 or PLFGEGPH_02128 or PLFGEGPH_00238 | -
G3PCtex: glycero-3-phosphocholine transport via diffusion (extracellular to periplasm) | choline alfoscerate [extracellular space] <-> choline alfoscerate [periplasm] | several | - | PLFGEGPH_00238 or PLFGEGPH_00827 or PLFGEGPH_01282 or PLFGEGPH_02128 | -
UMPtex: UMP transport via diffusion (extracellular to periplasm) | uridine 5'-monophosphate(2-) [extracellular space] <-> uridine 5'-monophosphate(2-) [periplasm] | several | - | PLFGEGPH_00827 or PLFGEGPH_01282 or PLFGEGPH_02128 or PLFGEGPH_00238 | -
G1Ptex: D-glucose 1-phosphate transport via diffusion | D-glucopyranose 1-phosphate(2-) [extracellular space] <-> D-glucopyranose 1-phosphate(2-) [periplasm] | several | - | PLFGEGPH_00238 or PLFGEGPH_00827 or PLFGEGPH_01282 or PLFGEGPH_02128 | -
SKMtex: shikimate transport via diffusion (extracellular to periplasm) | shikimate [extracellular space] <-> shikimate [periplasm] | several | - | PLFGEGPH_00238 or PLFGEGPH_00827 or PLFGEGPH_01282 or PLFGEGPH_02128 | -
MNtex: Manganese (Mn+2) transport via diffusion (extracellular to periplasm) | manganese(2+) [extracellular space] <-> manganese(2+) [periplasm] | several | - | PLFGEGPH_00238 or PLFGEGPH_00827 or PLFGEGPH_01282 or PLFGEGPH_02128 | -
GAL1Ptex: D-galactose 1-phosphate transport via diffusion (extracellular to periplasm) | alpha-D-galactose 1-phosphate(2-) [extracellular space] <-> alpha-D-galactose 1-phosphate(2-) [periplasm] | several | - | PLFGEGPH_00238 or PLFGEGPH_00827 or PLFGEGPH_01282 or PLFGEGPH_02128 | -
O2Stex: superoxide anion transport via diffusion (extracellular to periplasm) | superoxide [extracellular space] <-> superoxide [periplasm] | several | - | PLFGEGPH_01282 or PLFGEGPH_02128 or PLFGEGPH_00238 or PLFGEGPH_00827 | -
HOMtex: L-homoserine transport via diffusion (extracellular to periplasm) | L-homoserine [extracellular space] <-> L-homoserine [periplasm] | several | - | PLFGEGPH_00238 or PLFGEGPH_00827 or PLFGEGPH_01282 or PLFGEGPH_02128 | -
SO2tex: SO2 transport via diffusion (extracellular to periplasm) | sulfur dioxide [extracellular space] <-> sulfur dioxide [periplasm] | several | - | PLFGEGPH_00238 or PLFGEGPH_00827 or PLFGEGPH_01282 or PLFGEGPH_02128 | -
DAMPtex: dAMP transport via diffusion (extracellular to periplasm) | 2'-deoxyadenosine 5'-monophosphate(2-) [extracellular space] <-> 2'-deoxyadenosine 5'-monophosphate(2-) [periplasm] | several | - | PLFGEGPH_00238 or PLFGEGPH_00827 or PLFGEGPH_01282 or PLFGEGPH_02128 | -
DCMPtex: dCMP transport via diffusion (extracellular to periplasm) | 2'-deoxycytosine 5'-monophosphate(2-) [extracellular space] <-> 2'-deoxycytosine 5'-monophosphate(2-) [periplasm] | several | - | PLFGEGPH_00238 or PLFGEGPH_00827 or PLFGEGPH_01282 or PLFGEGPH_02128 | -
DGMPtex: dGMP transport via diffusion (extracellular to periplasm) | 2'-deoxyguanosine 5'-monophosphate(2-) [extracellular space] <-> 2'-deoxyguanosine 5'-monophosphate(2-) [periplasm] | several | - | PLFGEGPH_00238 or PLFGEGPH_00827 or PLFGEGPH_01282 or PLFGEGPH_02128 | -
DTMPtex: dTMP transport via diffusion (extracellular to periplasm) | dTMP(2-) [extracellular space] <-> dTMP(2-) [periplasm] | several | - | PLFGEGPH_00238 or PLFGEGPH_00827 or PLFGEGPH_01282 or PLFGEGPH_02128 | -
ACSERtex: O-Acetyl-L-serine transport via diffusion (extracellular to periplasm) | O-acetyl-L-serine [extracellular space] <-> O-acetyl-L-serine [periplasm] | several | - | PLFGEGPH_01282 or PLFGEGPH_02128 or PLFGEGPH_00238 or PLFGEGPH_00827 | -
ALAALAtex: D-alanyl-D-alanine (DalaDala) transport via diffusion (extracellular to periplasm) | D-alanyl-D-alanine zwitterion [extracellular space] <-> D-alanyl-D-alanine zwitterion [periplasm] | several | - | PLFGEGPH_00238 or PLFGEGPH_00827 or PLFGEGPH_01282 or PLFGEGPH_02128 | -
MALtex: Malate transport via diffusion (extracellular to periplasm) | (S)-malate(2-) [extracellular space] <-> (S)-malate(2-) [periplasm] | several | - | PLFGEGPH_00238 or PLFGEGPH_00827 or PLFGEGPH_01282 or PLFGEGPH_02128 | -
NO3tex: nitrate transport via diffusion (extracellular to periplasm) | nitrate [extracellular space] <-> nitrate [periplasm] | several | - | PLFGEGPH_01282 or PLFGEGPH_00238 or PLFGEGPH_00827 or PLFGEGPH_02128 | -
RIBtex: ribose transport via diffusion (extracellular to periplasm) | D-ribofuranose [extracellular space] <-> D-ribofuranose [periplasm] | several | - | PLFGEGPH_00238 or PLFGEGPH_00827 or PLFGEGPH_01282 or PLFGEGPH_02128 | -
THMtex: Thiamine transport via diffusion (extracellular to periplasm) | thiamine(1+) [extracellular space] <-> thiamine(1+) [periplasm] | several | - | PLFGEGPH_00238 or PLFGEGPH_00827 or PLFGEGPH_01282 or PLFGEGPH_02128 | -
XYLUtex: L-xylulose transport via diffusion (extracellular to periplasm) | L-xylulose [extracellular space] <-> L-xylulose [periplasm] | several | - | PLFGEGPH_00238 or PLFGEGPH_00827 or PLFGEGPH_01282 or PLFGEGPH_02128 | -
ALLtex: Allose transport via diffusion (extracellular to periplasm) | aldehydo-D-allose [extracellular space] <-> aldehydo-D-allose [periplasm] | several | - | PLFGEGPH_00827 or PLFGEGPH_00238 or PLFGEGPH_01282 or PLFGEGPH_02128 | -
34dhpactex: dihydroxyphenylacetaldehyde transport via diffusion (extracellular to periplasm) | 3,4-dihydroxyphenylacetaldehyde [extracellular space] <-> 3,4-dihydroxyphenylacetaldehyde [periplasm] | several | - | PLFGEGPH_00238 or PLFGEGPH_00827 or PLFGEGPH_01282 or PLFGEGPH_02128 | -
PROtex: L-proline transport via diffusion (extracellular to periplasm) | L-proline [extracellular space] <-> L-proline [periplasm] | several | - | PLFGEGPH_01282 or PLFGEGPH_02128 or PLFGEGPH_00238 or PLFGEGPH_00827 | -
GSNtex: guanosine transport via diffusion (extracellular to periplasm) | guanosine [extracellular space] <-> guanosine [periplasm] | several | - | PLFGEGPH_00238 or PLFGEGPH_00827 or PLFGEGPH_01282 or PLFGEGPH_02128 | -
SBTtex: D-sorbitol transport via diffusion (extracellular to periplasm) | D-glucitol [extracellular space] <-> D-glucitol [periplasm] | several | - | PLFGEGPH_00238 or PLFGEGPH_00827 or PLFGEGPH_01282 or PLFGEGPH_02128 | -
FORtex: formate transport via diffusion (extracellular to periplasm) | formate [extracellular space] <-> formate [periplasm] | several | - | PLFGEGPH_00238 or PLFGEGPH_00827 or PLFGEGPH_01282 or PLFGEGPH_02128 | -
AKGtex: alpha-ketoglutarate transport via diffusion (extracellular to periplasm) | 2-oxoglutarate(2-) [extracellular space] <-> 2-oxoglutarate(2-) [periplasm] | several | - | PLFGEGPH_00238 or PLFGEGPH_00827 or PLFGEGPH_01282 or PLFGEGPH_02128 | -
ALLTNtex: allantoin transport via diffusion (extracellular to periplasm) | 1-(5-hydroxy-2-oxo-2,3-dihydroimidazol-4-yl)urea [extracellular space] <-> 1-(5-hydroxy-2-oxo-2,3-dihydroimidazol-4-yl)urea [periplasm] | several | - | PLFGEGPH_00238 or PLFGEGPH_00827 or PLFGEGPH_01282 or PLFGEGPH_02128 | -
ASNtex: L-asparagine transport via diffusion (extracellular to periplasm) | L-asparagine [extracellular space] <-> L-asparagine [periplasm] | several | - | PLFGEGPH_00238 or PLFGEGPH_00827 or PLFGEGPH_01282 or PLFGEGPH_02128 | -
PPALtex: propanal transport via diffusion (extracellular to periplasm) | propanal [extracellular space] <-> propanal [periplasm] | several | - | PLFGEGPH_00238 or PLFGEGPH_00827 or PLFGEGPH_01282 or PLFGEGPH_02128 | -
CA2tex: calcium (Ca+2) transport via diffusion (extracellular to periplasm) | calcium(2+) [extracellular space] <-> calcium(2+) [periplasm] | several | 3.6.3.8 | PLFGEGPH_00238 or PLFGEGPH_00827 or PLFGEGPH_01282 or PLFGEGPH_02128 | -
CUtex: copper (Cu+1) transport via diffusion (extracellular to periplasm) | copper(1+) [extracellular space] <-> copper(1+) [periplasm] | several | - | PLFGEGPH_00238 or PLFGEGPH_00827 or PLFGEGPH_01282 or PLFGEGPH_02128 | -
12PPDRtex: (R)-Propane-1,2-diol transport via diffusion (extracellular to periplasm) | (R)-propane-1,2-diol [extracellular space] <-> (R)-propane-1,2-diol [periplasm] | several | - | PLFGEGPH_00238 or PLFGEGPH_00827 or PLFGEGPH_01282 or PLFGEGPH_02128 | -
PROGLYtex: L-Prolinylglycine transport via diffusion (extracellular to periplasm) | L-prolinylglycine zwitterion [extracellular space] <-> L-prolinylglycine zwitterion [periplasm] | several | - | PLFGEGPH_00238 or PLFGEGPH_00827 or PLFGEGPH_01282 or PLFGEGPH_02128 | -
F6Ptex: fructose 6-phosphate transport via diffusion (extracellular to periplasm) | beta-D-fructofuranose 6-phosphate(2-) [extracellular space] <-> beta-D-fructofuranose 6-phosphate(2-) [periplasm] | several | - | PLFGEGPH_00238 or PLFGEGPH_00827 or PLFGEGPH_01282 or PLFGEGPH_02128 | -
GAMAN6Ptex: D-glucosamine 6-phosphate transport via diffusion (extracellular to periplasm) | alpha-D-glucosamine 6-phosphate(1-) [extracellular space] <-> alpha-D-glucosamine 6-phosphate(1-) [periplasm] | several | - | PLFGEGPH_00238 or PLFGEGPH_00827 or PLFGEGPH_01282 or PLFGEGPH_02128 | -
CGLYtex: L-Cysteinylglycine transport via diffusion (extracellular to periplasm) | L-cysteinylglycine zwitterion [extracellular space] <-> L-cysteinylglycine zwitterion [periplasm] | several | - | PLFGEGPH_00238 or PLFGEGPH_00827 or PLFGEGPH_01282 or PLFGEGPH_02128 | -
GTHOXtex: glutathione (ox) transport via diffusion (extracellular to periplasm) | glutathione disulfide(2-) [extracellular space] <-> glutathione disulfide(2-) [periplasm] | several | - | PLFGEGPH_00238 or PLFGEGPH_00827 or PLFGEGPH_01282 or PLFGEGPH_02128 | -
GTHRDtex: glutathione transport via diffusion (extracellular to periplasm) | glutathionate(1-) [extracellular space] <-> glutathionate(1-) [periplasm] | several | - | PLFGEGPH_00238 or PLFGEGPH_00827 or PLFGEGPH_01282 or PLFGEGPH_02128 | -
GALCTNLtex: L-galactonate transport via diffusion (extracellular to periplasm) | L-galactonate [extracellular space] <-> L-galactonate [periplasm] | several | - | PLFGEGPH_02128 or PLFGEGPH_01282 or PLFGEGPH_00827 or PLFGEGPH_00238 | -
MALDtex: D-Malate transport via diffusion (extracellular to periplasm) | (R)-malate(2-) [extracellular space] <-> (R)-malate(2-) [periplasm] | several | - | PLFGEGPH_01282 or PLFGEGPH_02128 or PLFGEGPH_00238 or PLFGEGPH_00827 | -
OROTtex: Orotate transport via diffusion (extracellular to periplasm) | orotate [extracellular space] <-> orotate [periplasm] | several | - | PLFGEGPH_01282 or PLFGEGPH_00827 or PLFGEGPH_02128 or PLFGEGPH_00238 | -
5DGLCNtex: 5-Dehydro-D-gluconate transport via diffusion (extracellular to periplasm) | 5-dehydro-D-gluconate [extracellular space] <-> 5-dehydro-D-gluconate [periplasm] | several | - | PLFGEGPH_01282 or PLFGEGPH_00238 or PLFGEGPH_00827 or PLFGEGPH_02128 | -
TUNGStex: tungstate transport via diffusion (extracellular to periplasm) | tungstate [extracellular space] <-> tungstate [periplasm] | several | - | PLFGEGPH_00827 or PLFGEGPH_02128 or PLFGEGPH_01282 or PLFGEGPH_00238 | -
5MTRtex: 5-Methylthio-D-ribose transport via proton diffusion (extracellular to periplasm) | S-methyl-5-thio-D-ribofuranose [extracellular space] <-> S-methyl-5-thio-D-ribofuranose [periplasm] | several | - | PLFGEGPH_01282 or PLFGEGPH_00827 or PLFGEGPH_02128 or PLFGEGPH_00238 | -
PPAtex: propionate transport via diffusion | propionate [extracellular space] <-> propionate [periplasm] | several | - | PLFGEGPH_00238 or PLFGEGPH_01282 or PLFGEGPH_00827 or PLFGEGPH_02128 | -
PSCLYStex: psicoselysine transporter via diffusion (extracellular) | psicosyllysine(1+) [extracellular space] <-> psicosyllysine(1+) [periplasm] | several | - | PLFGEGPH_00827 or PLFGEGPH_02128 or PLFGEGPH_01282 or PLFGEGPH_00238 | -
THYMtex: thymine transport via diffusion (extracellular to periplasm) | thymine [extracellular space] <-> thymine [periplasm] | several | - | PLFGEGPH_00238 or PLFGEGPH_01282 or PLFGEGPH_02128 or PLFGEGPH_00827 | -
LALADGLUtex: L-alanyl-D-glutamate transport via diffusion (extracellular to periplasm) | L-alanyl-D-glutamate(1-) [extracellular space] <-> L-alanyl-D-glutamate(1-) [periplasm] | several | - | PLFGEGPH_02128 or PLFGEGPH_01282 or PLFGEGPH_00238 or PLFGEGPH_00827 | -
3HPPtex: 3-hydroxypropionate transport via diffusion (extracellular to periplasm) | 3-hydroxypropionate [extracellular space] <-> 3-hydroxypropionate [periplasm] | several | - | PLFGEGPH_01282 or PLFGEGPH_00827 or PLFGEGPH_02128 or PLFGEGPH_00238 | -
MINCYCtex: Minocycline transport via diffusion (extracellular to periplasm) | minocycline zwitterion [extracellular space] <-> minocycline zwitterion [periplasm] | several | - | PLFGEGPH_01282 or PLFGEGPH_00238 or PLFGEGPH_00827 or PLFGEGPH_02128 | -
DOXRBCNtex: Doxorubicin transport via diffusion (extracellular to periplasm) | doxorubicin [extracellular space] <-> doxorubicin [periplasm] | several | - | PLFGEGPH_00827 or PLFGEGPH_02128 or PLFGEGPH_01282 or PLFGEGPH_00238 | -
SELtex: selenate transport via diffusion (extracellular to periplasm) | selenate [extracellular space] <-> selenate [periplasm] | several | - | PLFGEGPH_01282 or PLFGEGPH_00827 or PLFGEGPH_02128 or PLFGEGPH_00238 | -
MEOHtex: Methanol transport via diffusion (extracellular to periplasm) | methanol [extracellular space] <-> methanol [periplasm] | several | - | PLFGEGPH_00827 or PLFGEGPH_01282 or PLFGEGPH_02128 or PLFGEGPH_00238 | -
TTRCYCtex: Tetracycline transport via diffusion (extracellular to periplasm) | tetracycline zwitterion [extracellular space] <-> tetracycline zwitterion [periplasm] | several | - | PLFGEGPH_00827 or PLFGEGPH_00238 or PLFGEGPH_01282 or PLFGEGPH_02128 | -
CMtex: Chloramphenicol transport via diffusion (extracellular to periplasm) | chloramphenicol [extracellular space] <-> chloramphenicol [periplasm] | several | - | PLFGEGPH_02128 or PLFGEGPH_00827 or PLFGEGPH_01282 or PLFGEGPH_00238 | -
LALALGLUtex: L-alanyl-L-glutamate transport via diffusion (extracellular to periplasm) | L-alanyl-L-glutamate(1-) [extracellular space] <-> L-alanyl-L-glutamate(1-) [periplasm] | several | - | PLFGEGPH_01282 or PLFGEGPH_00238 or PLFGEGPH_00827 or PLFGEGPH_02128 | -
SLNTtex: selenite transport via diffusion (extracellular to periplasm) | selenite(2-) [extracellular space] <-> selenite(2-) [periplasm] | several | - | PLFGEGPH_01282 or PLFGEGPH_00827 or PLFGEGPH_02128 or PLFGEGPH_00238 | -
TARTRDtex: D-tartrate transport via diffusion (extracellular to periplasm) | D-tartrate(2-) [extracellular space] <-> D-tartrate(2-) [periplasm] | several | - | PLFGEGPH_01282 or PLFGEGPH_02128 or PLFGEGPH_00238 or PLFGEGPH_00827 | -
BTNtex: Biotin transport via diffusion (extracellular to periplasm) | biotinate [extracellular space] <-> biotinate [periplasm] | several | - | PLFGEGPH_02128 or PLFGEGPH_01282 or PLFGEGPH_00238 or PLFGEGPH_00827 | -
ARBTtex: arbutin transport via diffusion (extracellular to periplasm) | hydroquinone O-beta-D-glucopyranoside [extracellular space] -> hydroquinone O-beta-D-glucopyranoside [periplasm] | several | - | PLFGEGPH_02128 or PLFGEGPH_00827 or PLFGEGPH_01282 or PLFGEGPH_00238 | -
PYDXtex: pyridoxal transport via diffusion (extracellular) | pyridoxal [extracellular space] <-> pyridoxal [periplasm] | several | - | PLFGEGPH_02128 or PLFGEGPH_00827 or PLFGEGPH_01282 or PLFGEGPH_00238 | -
PYDXNtex: pyridoxine transport via diffusion (extracellular) | pyridoxine [extracellular space] <-> pyridoxine [periplasm] | several | - | PLFGEGPH_02128 or PLFGEGPH_00827 or PLFGEGPH_01282 or PLFGEGPH_00238 | -
DXYLONtex: D-xylonate transport via diffusion (extracellular) | D-xylonate [extracellular space] <-> D-xylonate [periplasm] | several | - | PLFGEGPH_01282 or PLFGEGPH_00827 or PLFGEGPH_02128 | -
PYDAMtex: pyridoxamine transport via diffusion (extracellular) | pyridoxaminium(1+) [extracellular space] <-> pyridoxaminium(1+) [periplasm] | several | - | PLFGEGPH_02128 or PLFGEGPH_00827 or PLFGEGPH_01282 or PLFGEGPH_00238 | -
PSURItex: Pseudouridine transport via diffusion (extracellular to periplasm) | pseudouridine [extracellular space] <-> pseudouridine [periplasm] | several | - | PLFGEGPH_00827 or PLFGEGPH_01282 or PLFGEGPH_02128 or PLFGEGPH_00238 | -
CHTBStex: chitobiose transport via diffusion (extracellular to periplasm) | N,N'-diacetylchitobiose [extracellular space] <-> N,N'-diacetylchitobiose [periplasm] | several | - | PLFGEGPH_02128 or PLFGEGPH_00827 or PLFGEGPH_01282 or PLFGEGPH_00238 or PLFGEGPH_00578 | -
CRNDtex: D-carnitine transport via diffusion (extracellular to periplasm) | (S)-carnitine [extracellular space] <-> (S)-carnitine [periplasm] | several | - | PLFGEGPH_01282 or PLFGEGPH_02128 or PLFGEGPH_00238 or PLFGEGPH_00827 | -
CLBtex: Cellobiose transport via diffusion (extracellular to periplasm) | cellobiose [extracellular space] <-> cellobiose [periplasm] | several | - | PLFGEGPH_00238 or PLFGEGPH_01282 or PLFGEGPH_00827 or PLFGEGPH_02128 | -
URATEtex: uric acid transport | 7H-purine-2,6,8-triol [extracellular space] <-> 7H-purine-2,6,8-triol [periplasm] | several | - | PLFGEGPH_02128 or PLFGEGPH_00238 or PLFGEGPH_00827 or PLFGEGPH_01282 | -
Ftex: Fluoride transport via diffusion | fluoride [periplasm] <-> fluoride [extracellular space] | several | - | PLFGEGPH_00238 or PLFGEGPH_00827 or PLFGEGPH_02128 or PLFGEGPH_01282 | -
CYSItex: L cystine transport via diffusion extracellular to periplasm | L-cystine [extracellular space] <-> L-cystine [periplasm] | several | - | PLFGEGPH_00827 or PLFGEGPH_00238 or PLFGEGPH_01282 or PLFGEGPH_02128 | -
QUIN2tex: Quinate transport via diffusion (extracellular to periplasm) | (-)-quinic acid [extracellular space] <-> (-)-quinic acid [periplasm] | several | - | PLFGEGPH_02128 or PLFGEGPH_01282 or PLFGEGPH_00238 or PLFGEGPH_00827 | -